# Lysine degradation - Xanthomonas sp. GW
KEGG pathway xag00310
Organism: Xanthomonas sp. GW (Prokaryotes > Bacteria > other Gammaproteobacteria > Xanthomonas)
Projected from a reference pathway through KEGG orthologs, so not all of it need apply to this organism.
Class: Metabolism > Amino acid metabolism

Reactions:
  5-Aminopentanoate <=> 5-Oxopentanoate. 5-Aminopentanoate + 2-Oxoglutarate <=> 5-Oxopentanoate + L-Glutamate (R02274, EC 2.6.1.48). Catalysed by 4-aminobutyrate aminotransferase / (S)-3-amino-2-methylpropionate transaminase / 5-aminovalerate transaminase: HEP73_02582.
  5-Oxopentanoate <=> Glutarate. 5-Oxopentanoate + NAD+ + H2O <=> Glutarate + NADH + H+ (R02401, EC 1.2.1.20). Catalysed by succinate-semialdehyde dehydrogenase / glutarate-semialdehyde dehydrogenase: HEP73_01691.
  Glutaryl-CoA => Crotonoyl-CoA. Glutaryl-CoA + Electron-transferring flavoprotein <=> Crotonoyl-CoA + Reduced electron-transferring flavoprotein + CO2 (R02488, EC 1.3.8.6). Catalysed by glutaryl-CoA dehydrogenase: HEP73_01863.
  Crotonoyl-CoA => (S)-3-Hydroxybutanoyl-CoA. (S)-3-Hydroxybutanoyl-CoA <=> Crotonoyl-CoA + H2O (R03026, EC 4.2.1.17). Catalysed by 3-hydroxyacyl-CoA dehydrogenase / enoyl-CoA hydratase / 3-hydroxybutyryl-CoA epimerase: HEP73_02988.
  (S)-3-Hydroxybutanoyl-CoA <=> Acetoacetyl-CoA. (S)-3-Hydroxybutanoyl-CoA + NAD+ <=> Acetoacetyl-CoA + NADH + H+ (R01975, EC 1.1.1.35). Catalysed by 3-hydroxyacyl-CoA dehydrogenase / enoyl-CoA hydratase / 3-hydroxybutyryl-CoA epimerase: HEP73_02988.
  Acetoacetyl-CoA => Acetyl-CoA. 2 Acetyl-CoA <=> CoA + Acetoacetyl-CoA (R00238, EC 2.3.1.9). Catalysed by acetyl-CoA C-acetyltransferase: HEP73_00252, HEP73_02957.
  L-Lysine <=> D-Lysine (R00460, EC 5.1.1.10). Catalysed by amino-acid racemase: ygeA (HEP73_02458).
  Delta1-Piperideine-2-carboxylate => L-Pipecolate. L-Pipecolate + NADP+ <=> Delta1-Piperideine-2-carboxylate + NADPH + H+ (R02203, EC 1.5.1.21). Catalysed by delta1-piperideine-2-carboxylate reductase: HEP73_02732.
  L-2-Aminoadipate 6-semialdehyde <=> L-2-Aminoadipate (R13037). Catalysed by L-aminoadipate-semialdehyde dehydrogenase: HEP73_02450.
  2-Oxoadipate => (R)-2-Hydroxyglutarate. 2-Oxoadipate + Oxygen <=> (R)-2-Hydroxyglutarate + CO2 (R13011, EC 1.13.11.93). Catalysed by 2-oxoadipate dioxygenase/decarboxylase: HEP73_00548.
  [Dihydrolipoyllysine-residue succinyltransferase] S-glutaryldihydrolipoyllysine => Glutaryl-CoA. Glutaryl-CoA + Enzyme N6-(dihydrolipoyl)lysine <=> CoA + [Dihydrolipoyllysine-residue succinyltransferase] S-glutaryldihydrolipoyllysine (R02571, EC 2.3.1.61). Catalysed by 2-oxoglutarate dehydrogenase E2 component (dihydrolipoamide succinyltransferase): HEP73_01909.
  Enzyme N6-(dihydrolipoyl)lysine => Enzyme N6-(lipoyl)lysine. Enzyme N6-(dihydrolipoyl)lysine + NAD+ <=> Enzyme N6-(lipoyl)lysine + NADH + H+ (R07618, EC 1.8.1.4). Catalysed by dihydrolipoyl dehydrogenase: HEP73_01908, lpdA (HEP73_03750).

Compounds on the reference map, across all species:
Acetyl-CoA; 2-Oxoglutarate; Glycine; Succinate; L-Lysine; Thiamin diphosphate; Butanoyl-CoA; Acetoacetate; 2-Oxoadipate; Acetoacetyl-CoA; L-Pipecolate; 5-Aminopentanoate; N6-(L-1,3-Dicarboxypropyl)-L-lysine; (S)-2,3,4,5-Tetrahydropyridine-2-carboxylate; Carnitine; Glutarate; Glutaryl-CoA; D-Lysine; Crotonoyl-CoA; L-2-Aminoadipate; 5-Aminopentanamide; (R)-2-Hydroxyglutarate; (3S)-3,6-Diaminohexanoate; (S)-3-Hydroxybutanoyl-CoA; 4-Trimethylammoniobutanal; 4-Trimethylammoniobutanoate; (3S,5S)-3,5-Diaminohexanoate; Procollagen 5-hydroxy-L-lysine; (3S)-3-Hydroxy-N6,N6,N6-trimethyl-L-lysine; Cadaverine; Protein lysine; N6-Acetyl-L-lysine; 5-Acetamidopentanoate; (S)-2-Hydroxyglutarate; 6-Amino-2-oxohexanoate; 5-Oxopentanoate; 5-Phosphooxy-L-lysine; (S)-5-Amino-3-oxohexanoic acid; N6,N6,N6-Trimethyl-L-lysine; D-Lysopine; L-2-Aminoadipate 6-semialdehyde; Delta1-Piperideine-2-carboxylate; 5-(D-Galactosyloxy)-L-lysine-procollagen; (2R,5S)-2,5-Diaminohexanoate; L-3-Aminobutyryl-CoA; Protein N6-methyl-L-lysine; Protein N6,N6-dimethyl-L-lysine; Protein N6,N6,N6-trimethyl-L-lysine; 6-Acetamido-2-oxohexanoate; 2-Amino-5-oxohexanoate; [Dihydrolipoyllysine-residue succinyltransferase] S-glutaryldihydrolipoyllysine; 5-Aminopentanal; Enzyme N6-(lipoyl)lysine; Enzyme N6-(dihydrolipoyl)lysine; L-Hydroxylysine; 4-Carboxy-1-hydroxybutyryl-ThPP

Related pathways:
  Citrate cycle (TCA cycle); Lysine biosynthesis; Penicillin and cephalosporin biosynthesis; Biotin metabolism
